Membrane Lipid Metabolism in an organism or community that the file does not name
Subsystem of YT_bin_34_pep (JianfengLiu1/Biohydrogen_GEMs_iMeta), a genome-scale metabolic model of an organism or community that the file does not name. It holds 5 reactions and 1 gene.
The model file names no subsystems; reactions are grouped by the subsystem or pathway that their identifiers have in BiGG, VMH, KEGG or MetaCyc, so a group may be only a fragment of its pathway.

reaction | equation | compartment | EC | gene rule | PMID
Acetyl-CoA C-acetyltransferase | 2 Acetyl-CoA <=> Acetoacetyl-CoA + CoA | cytosol | 2.3.1.9 | YT_bin_34_GM001802 | -
Acetyl-CoA C-acyltransferase (hexanoyl-CoA) (r) | Acetyl-CoA + Hexanoyl-CoA (n-C6:0CoA) <=> 3-Oxooctanoyl-CoA + CoA | cytosol | 2.3.1.9 | - | -
Acetyl-CoA carboxylase | Acetyl-CoA + ATP + Bicarbonate => ADP + H+ + Malonyl CoA + Phosphate | cytosol | 6.4.1.2 | - | -
Acyl-CoA dehydrogenase (tetradecanoyl-CoA) | FAD + Tetradecanoyl-CoA (n-C14:0CoA) <=> FADH2 + Trans-Tetradec-2-enoyl-CoA | cytosol | 1.3.3.6, 1.3.8.7, 1.3.8.8, 1.3.8.9, 1.3.99.-, 1.3.99.3 | - | -
3-cis-2-trans-enoyl-CoA isomerase | Tetradecenoyl-CoA (n-C14:1CoA) <=> Trans-Tetradec-2-enoyl-CoA | cytosol | 5.3.3.8 | - | -